One subsystem of csv_conversion (SystemsBioinformatics/cbmpy), a genome-scale metabolic model of an organism or community that the file does not name: 3 reactions.
The model file names no subsystems; reactions are grouped by the subsystem or pathway that their identifiers have in BiGG, VMH, KEGG or MetaCyc, so a group may be only a fragment of its pathway.

1. 3-methyl-2-oxopentanoate decarboxylase, EC 4.1.1.72
   (S)-3-Methyl-2-oxopentanoate + H+ -> 2mbal + CO2  (cytosol)

2. 3-methyl-2-oxobutanoate decarboxylase, EC 4.1.1.72
   3-Methyl-2-oxobutanoate + H+ -> 2mpal + CO2  (cytosol)

3. 4-methyl-2-oxopentanoate decarboxylase, EC 4.1.1.1
   4-Methyl-2-oxopentanoate + H+ -> 3 methylbutanal + CO2  (cytosol)

Subsystem: Complex Alcohol Metabolism